Taurine and hypotaurine metabolism in Haemophilus parainfluenzae (metagenomic species pangenome msp_0881)
Subsystem of Gut microbiome atlas model msp_0881, a genome-scale metabolic model of Haemophilus parainfluenzae (metagenomic species pangenome msp_0881). It holds 3 reactions.
The model file names no subsystems; reactions are grouped by the subsystem or pathway that their identifiers have in BiGG, VMH, KEGG or MetaCyc, so a group may be only a fragment of its pathway.

reaction | equation | compartment | EC | gene rule | PMID
Acetyl-CoA:orthophosphate acetyltransferase | Phosphate + Acetyl-CoA + H+ <=> CoA + Acetylphosphate | cytosol | 2.3.1.8 | - | -
ATP:acetate phosphotransferase | ADP + Acetylphosphate => ATP + Acetate + H+ | cytosol | 2.7.2.1, 2.7.2.15 | - | -
(5-Glutamyl)-peptide:amino-acid 5-glutamyltransferase | H+ + Taurine + (5-L-Glutamyl)-peptide <=> 5-Glutamyl-taurine + Peptide | cytosol | 2.3.2.2 | - | -